One subsystem of reduced_model_S38 (LewisLabUCSD/iCHO3K), a genome-scale metabolic model of an organism or community that the file does not name: 28 reactions and 34 genes.

1. H3 phosphoethanolaminyl transferase, endoplasmic reticulum
   phosphatidylethanolamine + dimannosyl-glucosaminyl-acylphosphatidylinositol (h3) => Diacylglycerol + (mannosyl),(phosphoethanolaminyl)-mannosyl-glucosylaminyl-acylphosphatidylinositol (b)  (endoplasmic reticulum)
   Genes: Pign

2. H4 phosphoethanolaminyl transferase, endoplasmic reticulum
   phosphatidylethanolamine + trimannosyl-glucosaminyl-acylphosphatidylinositol (h4) => Diacylglycerol + phosphoethanolaminyl-trimannosyl-glucosaminyl-acylphosphatidylinositol (h6)  (endoplasmic reticulum)
   Genes: Pigo and Pigf

3. H6' phosphoethanolaminyl transferase, endoplasmic reticulum
   phosphatidylethanolamine + phosphoethanolaminyl-trimannosyl-glucosaminyl-acylphosphatidylinositol (h6) => Diacylglycerol + (phosphoethanolaminyl-mannosyl),(phosphoethanolaminyl)-dimannosyl-glucosaminyl-acylphosphatidylinositol (h7)  (endoplasmic reticulum)
   Genes: Pigf

4. H7' phosphoethanolaminyl transferase, endoplasmic reticulum
   phosphatidylethanolamine + (phosphoethanolaminyl-mannosyl),(phosphoethanolaminyl)-dimannosyl-glucosaminyl-acylphosphatidylinositol (h7) => Diacylglycerol + {[pe-man-],[pe-]man},{pe-}man-glcn-acylpi  (endoplasmic reticulum)
   Genes: Pign

5. H8 transamidase, endoplasmic reticulum
   {[pe-man-],[pe-]man},{pe-}man-glcn-acylpi + glycophosphatidylinositol (gpi)-anchored protein precursor => {[(prot-pe-man),(pe)-man],[pe]}-man-glcn-acylpi + glycophosphatidylinositol (gpi) signal sequence (c-terminal peptide)  (endoplasmic reticulum)
   Genes: Pigu and Gpaa1 and Pigk and Pigs and Pigt

6. glycophosphatidylinositol (GPI) deacylase, endoplasmic reticulum
   h2o + {[(prot-pe-man),(pe)-man],[pe]}-man-glcn-acylpi => H+ + hexadecanoate (n-c16:0) + deacylated-glycophosphatidylinositol (gpi)-anchored protein  (endoplasmic reticulum)
   Genes: Pgap1

7. H6' phosphoethanolaminyl transferase, endoplasmic reticulum
   phosphatidylethanolamine + phosphoethanolaminyl-trimannosyl-glucosaminyl-acylphosphatidylinositol (h6) => Diacylglycerol + (phosphoethanolaminyl-dimannosyl),(phosphoethanolaminyl)-mannosyl-glucosaminyl-acylphosphatidylinositol (h7)  (endoplasmic reticulum)
   Genes: Pign

8. H7' transamidase, endoplasmic reticulum
   (phosphoethanolaminyl-dimannosyl),(phosphoethanolaminyl)-mannosyl-glucosaminyl-acylphosphatidylinositol (h7) + glycophosphatidylinositol (gpi)-anchored protein precursor => (phosphoethanolaminyl-dimannosyl),(phosphoethanolaminyl)-mannosyl-glucosaminyl-acylphosphatidylinositol + glycophosphatidylinositol (gpi) signal sequence (c-terminal peptide)  (endoplasmic reticulum)
   Genes: Pigu and Gpaa1 and Pigk and Pigs and Pigt

9. glycophosphatidylinositol (GPI) deacylase, endoplasmic reticulum
   h2o + (phosphoethanolaminyl-dimannosyl),(phosphoethanolaminyl)-mannosyl-glucosaminyl-acylphosphatidylinositol => H+ + hexadecanoate (n-c16:0) + deacylated-(phosphoethanolaminyl-dimannosyl),(phosphoethanolaminyl)-mannosyl-glucosaminyl-acylphosphatidylinositol  (endoplasmic reticulum)
   Genes: Pgap1

10. H7 phosphoethanolaminyl transferase, endoplasmic reticulum
   phosphatidylethanolamine + (phosphoethanolaminyl-dimannosyl),(phosphoethanolaminyl)-mannosyl-glucosaminyl-acylphosphatidylinositol (h7) => Diacylglycerol + {[pe-man-],[pe-]man},{pe-}man-glcn-acylpi  (endoplasmic reticulum)
   Genes: Pigf and Pigg

11. M4C phosphoethanolaminyl transferase, endoplasmic reticulum
   phosphatidylethanolamine + (trimannosyl),(phosphoethanolaminyl)-mannosyl-glucosaminyl-acylphosphatidylinositol (m4c) => Diacylglycerol + ({[(mannosyl),(phosphoethanolaminyl)]-dimannosyl},{phosphoethanolaminyl})-mannosyl-glucosaminyl-acylphosphatidylinositol (m4b)  (endoplasmic reticulum)
   Genes: Pigo and Pigf

12. M4B transamidase, endoplasmic reticulum
   ({[(mannosyl),(phosphoethanolaminyl)]-dimannosyl},{phosphoethanolaminyl})-mannosyl-glucosaminyl-acylphosphatidylinositol (m4b) + glycophosphatidylinositol (gpi)-anchored protein precursor => glycophosphatidylinositol (gpi) signal sequence (c-terminal peptide) + ({[(mannosyl),(phosphoethanolaminyl)]-dimannosyl},{phosphoethanolaminyl})-mannosyl-glucosaminyl-acylphosphatidylinositol-protein (m4b)  (endoplasmic reticulum)
   Genes: Pigu and Gpaa1 and Pigk and Pigs and Pigt

13. phosphatidylinositol-3,5-bisphosphate 3-phosphatase
   h2o + 1-phosphatidyl-1d-myo-inositol 3,5-bisphosphate(5-) => phosphate + 1-phosphatidyl-1d-myo-inositol 5-phosphate(3-)  (cytosol)
   Genes: Mtmr3

14. phosphatidylinositol-3-phosphate 3-phosphatase
   h2o + 1-phosphatidyl-1d-myo-inositol 3-phosphate(3-) => phosphate + 1-phosphatidyl-1d-myo-inositol(1-)  (cytosol)
   Genes: Mtmr3

15. phosphatidylinositol N-acetylglucosaminyltransferase
   1-phosphatidyl-1d-myo-inositol(1-) + udp-n-acetyl-d-glucosamine => H+ + udp c9h11n2o12p2 + 6-(n-acetyl-alpha-d-glucosaminyl)-1-phosphatidyl-1d-myo-inositol(1-)  (cytosol)
   Genes: Pigc and Pigh and Piga and Pigq and Pigp

16. N-acetylglucosaminylphosphatidylinositol deacetylase, EC 3.5.1.89
   h2o + 6-(n-acetyl-alpha-d-glucosaminyl)-1-phosphatidyl-1d-myo-inositol(1-) => acetate + 6-(alpha-d-glucosaminyl)-1-phosphatidyl-1d-myo-inositol  (cytosol)
   Genes: Pigl

17. glucosaminylphosphatidyl inositol acetyltransferase
   palmitoyl-coa (n-c16:0coa) + 6-(alpha-d-glucosaminyl)-1-phosphatidyl-1d-myo-inositol => CoA + glucosaminyl-acylphosphatidylinositol  (cytosol)
   Genes: Pigw

18. RE1441, EC 2.7.1.150
   atp c10h12n5o13p3 + 1-phosphatidyl-1d-myo-inositol(1-) => H+ + adp c10h12n5o10p2 + 1-phosphatidyl-1d-myo-inositol 5-phosphate(3-)  (endoplasmic reticulum)
   Genes: Pip4k2a or Pip4k2b or Pip4k2c

19. RE2972, EC 2.7.1.149
   atp c10h12n5o13p3 + 1-phosphatidyl-1d-myo-inositol 5-phosphate(3-) <=> H+ + adp c10h12n5o10p2 + phosphatidylinositol 4,5-bisphosphate  (endoplasmic reticulum)
   Genes: Pip4k2a or Pip4k2b or Pip4k2c

20. RE2973
   atp c10h12n5o13p3 + 1-phosphatidyl-1d-myo-inositol 5-phosphate(3-) <=> H+ + adp c10h12n5o10p2 + 1-phosphatidyl-1d-myo-inositol 3,5-bisphosphate(5-)  (nucleus)
   Genes: Pik3c2a or Pik3c2b or Pik3c2g

21. RE2974, EC 2.7.1.150
   atp c10h12n5o13p3 + 1-phosphatidyl-1d-myo-inositol 3-phosphate(3-) <=> H+ + adp c10h12n5o10p2 + 1-phosphatidyl-1d-myo-inositol 3,5-bisphosphate(5-)  (nucleus)

22. RE3273
   h2o + 1-phosphatidyl-1d-myo-inositol(1-) <=> H+ + phosphatidate(2-) + myo-inositol  (endoplasmic reticulum)
   Genes: Pld1 or Pld2

23. 1-Phosphatidylinositol-4-Phosphate 5-Kinase, EC 2.7.1.150
   atp c10h12n5o13p3 + 1-phosphatidyl-1d-myo-inositol(1-) => H+ + adp c10h12n5o10p2 + 1-phosphatidyl-1d-myo-inositol 5-phosphate(3-)  (Golgi apparatus)
   Genes: LOC100750926 or Pip5k1a or Pip5kl1 or Pip5k1c

24. RE2972, EC 2.7.1.149
   atp c10h12n5o13p3 + 1-phosphatidyl-1d-myo-inositol 5-phosphate(3-) <=> H+ + phosphatidylinositol 4,5-bisphosphate + adp c10h12n5o10p2  (Golgi apparatus)
   Genes: Pi4ka or Pi4kb

25. RE1447, EC 3.1.3.66, 3.1.3.78
   h2o + phosphatidylinositol 4,5-bisphosphate <=> phosphate + 1-phosphatidyl-1d-myo-inositol 5-phosphate(3-)  (mitochondrion)
   Genes: Oxsm

26. RE2972, EC 2.7.1.149
   atp c10h12n5o13p3 + 1-phosphatidyl-1d-myo-inositol 5-phosphate(3-) => H+ + adp c10h12n5o10p2 + phosphatidylinositol 4,5-bisphosphate  (mitochondrion)
   Genes: Pi4ka or Pi4kb

27. RE1957
   atp c10h12n5o13p3 + 1-phosphatidyl-1d-myo-inositol 3,5-bisphosphate(5-) => H+ + adp c10h12n5o10p2 + 1-phosphatidyl-1d-myo-inositol 3,4,5-trisphosphate(7-)  (endoplasmic reticulum)
   Genes: Pip4k2a or Pip4k2b or Pip4k2c

28. RE3268
   h2o + 1-phosphatidyl-1d-myo-inositol 3,4,5-trisphosphate(7-) <=> phosphate + 1-phosphatidyl-1d-myo-inositol 3,5-bisphosphate(5-)  (endoplasmic reticulum)
   Genes: LOC100753123

Genes: Pigl, Pigw, Pgap1, Pign, Pigo, Pigf, Pigu, Gpaa1, Pigk, Pigs, Pigt, Pigg, Mtmr3, Pigc, Pigh, Piga, Pigq, Pigp, Pip4k2a, Pip4k2b, Pip4k2c, Oxsm, Pi4ka, Pi4kb, Pik3c2a, Pik3c2b, Pik3c2g, LOC100753123, Pld1, Pld2, LOC100750926, Pip5k1a, Pip5kl1, Pip5k1c

Subsystem: PHOSPHATIDYLINOSITOL PHOSPHATE METABOLISM